One subsystem of 2676752.3 (emmamglass/bacterialvaginosis_interactions), a genome-scale metabolic model of Bifidobacteriaceae bacterium NR044: 11 reactions and 11 genes.
The model file names no subsystems; reactions are grouped by the subsystem or pathway that their identifiers have in BiGG, VMH, KEGG or MetaCyc, so a group may be only a fragment of its pathway.
Gene identifiers with a prefix, such as gva:HMPREF0424_0898, appear to be sequence matches in KEGG and can belong to other species.

1. L-O-Phosphoserine phosphohydrolase, EC 3.1.3.3
   phosphoserine + H2O => L-Serine + Phosphate  (cytosol)
   Genes: gva:HMPREF0424_0898

2. L-Serine Ammonia-Lyase, EC 4.2.1.13, 4.3.1.17, 4.3.1.19
   L-Serine => NH3 + Pyruvate  (cytosol)
   Genes: gva:HMPREF0424_0569

3. 5,10-Methylenetetrahydrofolate:glycine hydroxymethyltransferase, EC 2.1.2.1
   Tetrahydrofolate + L-Serine <=> H2O + Glycine + 5-10-Methylenetetrahydrofolate  (cytosol)
   Genes: emt:CPZ25_004365

4. L-Serine Hydro-Lyase [Adding 1-C-(Indol-3-Yl)Glycerol 3-Phosphate; L-Tryptophan And Glyceraldehyde-3-Phosphate-Forming], EC 4.2.1.20
   Indoleglycerol phosphate + L-Serine <=> L-Tryptophan + H2O + Glyceraldehyde3-phosphate  (cytosol)

5. Homoserine Dehydrogenase, EC 1.1.1.3
   NAD + L-Homoserine <=> NADH + H+ + L-Aspartate4-semialdehyde  (cytosol)
   Genes: gva:HMPREF0424_1231

6. Aspartate-Semialdehyde Dehydrogenase, EC 1.2.1.11
   4-Phospho-L-aspartate + NADPH + H+ <=> L-Aspartate4-semialdehyde + NADP + Phosphate  (cytosol)
   Genes: gva:HMPREF0424_0130 or kci:CKCE_0405

7. Homoserine Dehydrogenase, EC 1.1.1.3
   NADP + L-Homoserine <=> NADPH + H+ + L-Aspartate4-semialdehyde  (cytosol)
   Genes: gva:HMPREF0424_1231

8. ATP:L-homoserine O-phosphotransferase, EC 2.7.1.39
   ATP + L-Homoserine => O-Phospho-L-homoserine + ADP + H+  (cytosol)
   Genes: gva:HMPREF0424_1230

9. O-Phospho-L-homoserine phospho-lyase (adding water), EC 4.2.3.1, 4.2.99.2
   H2O + O-Phospho-L-homoserine => L-Threonine + Phosphate  (cytosol)
   Genes: gva:HMPREF0424_1019

10. Aspartate Kinase, EC 2.7.2.4
   ATP + L-Aspartate <=> ADP + 4-Phospho-L-aspartate  (cytosol)
   Genes: gvg:HMPREF0421_20042 or blo:BL0493

11. Creatine amidinohydrolase, EC 3.5.3.3
   Creatine + H2O => Urea + Sarcosine  (cytosol)
   Genes: bph:Bphy_6284

Genes: gva:HMPREF0424_0898, gva:HMPREF0424_0569, emt:CPZ25_004365, gva:HMPREF0424_0130, kci:CKCE_0405, gva:HMPREF0424_1231, gva:HMPREF0424_1230, gvg:HMPREF0421_20042, blo:BL0493, gva:HMPREF0424_1019, bph:Bphy_6284

Subsystem: Glycine, serine and threonine metabolism